Organism: Bos taurus
Category: Metabolite Pathway / Metabolic
Propagated by homology from SMP0024306

Summary:
A triglyceride (TG, triacylglycerol, TAG, or triacylglyceride) is an ester derived from glycerol and three fatty acids. Triglycerides are the main constituents of body fat in humans and other animals, as well as vegetable fat. They are also present in the blood to enable the bidirectional transference of adipose fat and blood glucose from the liver, and are a major component of human skin oils. (Wikipedia) De novo biosynthesis of triglycerides is also known as the phosphatidic acid pathway, and it is mainly associated with the liver and adipose tissue. All membrane-localized enzymes are coloured dark green in the image. First, dihydroxyacetone phosphate (or glycerone phosphate) from glycolysis is used by the cytosolic enzyme glycerol-3-phosphate dehydrogenase [NAD(+)] to synthesize sn-glycerol 3-phosphate. Second, the mitochondrial outer membrane enzyme glycerol-3-phosphate acyltransferase esterifies an acyl-group to the sn-1 position of sn-glycerol 3-phosphate to form 1-acyl-sn-glycerol 3-phosphate (lysophosphatidic acid or LPA). The next three steps are localized to the endoplasmic reticulum membrane. The enzyme 1-acyl-sn-glycerol-3-phosphate acyltransferase converts LPA into phosphatidic acid (1,2-diacyl-sn-glycerol 3-phosphate) by esterifying an acyl-group to the sn-2 position of the glycerol backbone. Next, magnesium-dependent phosphatidate phosphatase catalyzes the conversion of phosphatidic acid into diacylglycerol. Last, the enzyme diacylglycerol O-acyltransferase synthesizes triacylglycerol from diacylglycerol and a fatty acyl-CoA.

Reactions among these elements:
1. Dihydroxyacetone phosphate + NADH => Glycerol 3-phosphate + NAD; enzyme: Glycerol-3-phosphate dehydrogenase [NAD(+)], cytoplasmic (GPD1)
2. Linoleoyl-CoA + Glycerol 3-phosphate => Coenzyme A + LysoPA(18:2(9Z,12Z)/0:0); enzyme: Glycerol-3-phosphate acyltransferase (GNPAT), glycerol-3-phosphate acyltransferase
3. LysoPA(18:2(9Z,12Z)/0:0) + Arachidonyl-CoA => Coenzyme A + PA(18:2(9Z,12Z)/20:4(5Z,8Z,11Z,14Z)); enzyme: 1-Acyl-sn-glycerol-3-phosphate acyltransferase (AGPAT1)
4. PA(18:2(9Z,12Z)/20:4(5Z,8Z,11Z,14Z)) + Water => DG(18:2(9Z,12Z)/20:4(5Z,8Z,11Z,14Z)/0:0) + Phosphate; enzyme: Phosphatidate phosphatase
5. DG(18:2(9Z,12Z)/20:4(5Z,8Z,11Z,14Z)/0:0) + γ-Linolenoyl-CoA => TG(18:2(9Z,12Z)/20:4(5Z,8Z,11Z,14Z)/18:3(6Z,9Z,12Z)) + Coenzyme A; enzyme: Diacylglycerol O-acyltransferase

Proteins:
Glycerol-3-phosphate dehydrogenase [NAD(+)], cytoplasmic (GPD1, Q5EA88)

Metabolites:
Arachidonyl-CoA; Coenzyme A; DG(18:2(9Z,12Z)/20:4(5Z,8Z,11Z,14Z)/0:0); Dihydroxyacetone phosphate; Glycerol 3-phosphate; Hydrogen Ion; Linoleoyl-CoA; LysoPA(18:2(9Z,12Z)/0:0); NAD; NADH; PA(18:2(9Z,12Z)/20:4(5Z,8Z,11Z,14Z)); Phosphate; TG(18:2(9Z,12Z)/20:4(5Z,8Z,11Z,14Z)/18:3(6Z,9Z,12Z)); Water; γ-Linolenoyl-CoA

References:
PMID 16305752, PMID 16276094, PMID 11860120, PMID 19393038, PMID 11827942, PMID 12077321

Pathway: De Novo Triacylglycerol Biosynthesis TG(18:2(9Z,12Z)/20:4(5Z,8Z,11Z,14Z)/18:3(6Z,9Z,12Z)) (SMP0156760)